Cardiolipin Biosynthesis CL(16:0/17:0/19:0/20:0) (SMP0664344)

Organism: Rattus norvegicus
Category: Metabolite Pathway / Metabolic
Propagated by homology from SMP0223834

Description:
Cardiolipin (CL) is an important component of the inner mitochondrial membrane where it constitutes about 20% of the total lipid composition. It is essential for the optimal function of numerous enzymes that are involved in mitochondrial energy metabolism (Wikipedia). Cardiolipin biosynthesis occurs mainly in the mitochondria, but there also exists an alternative synthesis route for CDP-diacylglycerol that takes place in the endoplasmic reticulum. This second route may supplement this pathway. All membrane-localized enzymes are coloured dark green in the image. First, dihydroxyacetone phosphate (or glycerone phosphate) from glycolysis is used by the cytosolic enzyme glycerol-3-phosphate dehydrogenase [NAD(+)] to synthesize sn-glycerol 3-phosphate. Second, the mitochondrial outer membrane enzyme glycerol-3-phosphate acyltransferase esterifies an acyl-group to the sn-1 position of sn-glycerol 3-phosphate to form 1-acyl-sn-glycerol 3-phosphate (lysophosphatidic acid or LPA). Third, the enzyme 1-acyl-sn-glycerol-3-phosphate acyltransferase converts LPA into phosphatidic acid (PA or 1,2-diacyl-sn-glycerol 3-phosphate) by esterifying an acyl-group to the sn-2 position of the glycerol backbone. PA is then transferred to the inner mitochondrial membrane to continue cardiolipin synthesis. Fourth, magnesium-dependent phosphatidate cytidylyltransferase catalyzes the conversion of PA into CDP-diacylglycerol. Fifth, CDP-diacylglycerol--glycerol-3-phosphate 3-phosphatidyltransferase synthesizes phosphatidylglycerophosphate (PGP). Sixth, phosphatidylglycerophosphatase and protein-tyrosine phosphatase dephosphorylates PGP to form phosphatidylglycerol (PG). Last, cardiolipin synthase catalyzes the synthesis of cardiolipin by transferring a phosphatidyl group from a second CDP-diacylglycerol to PG. It requires a divalent metal cation cofactor.

References:
PMID 15057822, PMID 22673903, PMID 15489334, PMID 15632090